One subsystem of iTgo2020_krishnan (maureencarey/paradigm), a genome-scale metabolic model of Toxoplasma gondii ME49: 7 reactions and 6 genes.

reaction | equation | compartment | EC | gene rule | PMID
phosphatidylcholine 2-acylhydrolase | H2O + 1-octadecanoyl-2-(2E-propionyl)-sn-glycero-3-phosphocholine <=> Arachidonate + 1-Acyl-sn-glycero-3-phosphocholine | cytosol | 3.1.1.4 | TGME49_212130 | -
(5Z,13E)-(15S)-9alpha,11alpha-epidioxy-15-hydroxyprosta-5,13- dienoate E-isomerase | Prostaglandin H2 <=> Prostaglandin E2 | cytosol | 5.3.99.3 | TGME49_304660 or TGME49_321520 | -
(5Z,13E)-(15S)-9alpha,11alpha,15-trihydroxyprosta-5,13-dienoate:NADP+ 9-oxidoreductase; | NADP+ + Prostaglandin F2alpha <=> NADPH + H+ + Prostaglandin E2 | cytosol | 1.1.1.184, 1.1.1.189 | TGME49_290890 | -
Glutathione: 5-HPETE oxidoreductase | 2 Glutathione + 5(S)-HPETE => H2O + Glutathione disulfide + 5(S)-HETE | cytosol | 1.11.1.9 | TPX1 [TGME49_266120] or PRX2 [TGME49_266130] | -
Glutathione: 15-HPETE oxidoreductase | 2 Glutathione + 15(S)-HPETE => H2O + Glutathione disulfide + (15S)-15-Hydroxy-5,8,11-cis-13-trans-eicosatetraenoate | cytosol | 1.11.1.9 | TPX1 [TGME49_266120] or PRX2 [TGME49_266130] | -
Glutathione: 5-HPETE oxidoreductase | 2 Glutathione + 5(S)-HPETE => H2O + Glutathione disulfide + 5(S)-HETE | apicoplast | 1.11.1.9 | TPX1 [TGME49_266120] | -
Glutathione: 15-HPETE oxidoreductase | 2 Glutathione + 15(S)-HPETE => H2O + Glutathione disulfide + (15S)-15-Hydroxy-5,8,11-cis-13-trans-eicosatetraenoate | apicoplast | 1.11.1.9 | TPX1 [TGME49_266120] | -

Subsystem: Arachidonic acid metabolism